CFT073 (PaulineGHG/aucomana): S-adenosyl-L-methionine salvage I
Organism: an organism or community that the file does not name
4 reactions and 6 genes.

- S-adenosyl-L-homocysteine + H2O -> S-ribosyl-L-homocysteine + adenine in the cytosol. MTA/SAH nucleosidase, encoded by c0195.
- S-ribosyl-L-homocysteine -> L-homocysteine + autoinducer 2 in the cytosol. S-(5-deoxy-D-ribos-5-yl)-L-homocysteine homocysteine-lyase, encoded by c3244.
- 5-methyltetrahydropteroyl tri-L-glutamate + L-homocysteine -> tetrahydropteroyl tri-L-glutamate + L-methionine in the cytosol. 5-methyltetrahydropteroyltriglutamate-- homocysteine methyltransferase, encoded by (c4751) or (c4976).
- ATP + H2O + L-methionine -> S-adenosyl-L-methionine + phosphate + diphosphate in the cytosol. S-adenosylmethionine synthetase, encoded by c3528 and c4547.

Genes: c0195, c4751, c4976, c3244, c3528, c4547